A KEGG organism pathway
Organism: Pseudoalteromonas translucida TAC125 (Prokaryotes > Bacteria > other Gammaproteobacteria > Pseudoalteromonas)
Genes are placed on KEGG's reference pathway by orthology. The organism may not use every step.

## Reaction sequence 1
(1) Pyruvate => (S)-2-Acetolactate. (S)-2-Acetolactate + CO2 <=> 2 Pyruvate (R00226, EC 2.2.1.6). Catalysed by acetolactate synthase I/II/III large subunit: ilvG (PSHAa2771), ilvI (PSHAb0464); acetolactate synthase I/III small subunit: ilvH (PSHAb0463); acetolactate synthase II small subunit: ilvM (PSHAa2770).
(2) (S)-2-Acetolactate <=> 3-Hydroxy-3-methyl-2-oxobutanoic acid (R05071, EC 1.1.1.86). Catalysed by ketol-acid reductoisomerase: ilvC (PSHAa0849).
(3) 3-Hydroxy-3-methyl-2-oxobutanoic acid => (R)-2,3-Dihydroxy-3-methylbutanoate. (R)-2,3-Dihydroxy-3-methylbutanoate + NADP+ <=> 3-Hydroxy-3-methyl-2-oxobutanoic acid + NADPH + H+ (R04440, EC 1.1.1.86). Catalysed by ketol-acid reductoisomerase: ilvC.
- Alternative to steps 2-3: (S)-2-Acetolactate => (R)-2,3-Dihydroxy-3-methylbutanoate. (R)-2,3-Dihydroxy-3-methylbutanoate + NADP+ <=> (S)-2-Acetolactate + NADPH + H+ (R04439, EC 1.1.1.86). Catalysed by ketol-acid reductoisomerase: ilvC.
(4) (R)-2,3-Dihydroxy-3-methylbutanoate => 3-Methyl-2-oxobutanoic acid. (R)-2,3-Dihydroxy-3-methylbutanoate <=> 3-Methyl-2-oxobutanoic acid + H2O (R04441, EC 4.2.1.9). Catalysed by dihydroxy-acid dehydratase: ilvD (PSHAa2769), PSHAb0129.
(5) 3-Methyl-2-oxobutanoic acid <=> L-Valine. L-Valine + 2-Oxoglutarate <=> 3-Methyl-2-oxobutanoic acid + L-Glutamate (R01214, EC 2.6.1.42). Catalysed by branched-chain amino acid aminotransferase: ilvE (PSHAa1270).
(6) New starting compound: 2-Oxobutanoate => (S)-2-Aceto-2-hydroxybutanoate. Pyruvate + 2-Oxobutanoate <=> (S)-2-Aceto-2-hydroxybutanoate + CO2 (R08648, EC 2.2.1.6). Catalysed by acetolactate synthase I/II/III large subunit: ilvG, ilvI; acetolactate synthase I/III small subunit: ilvH; acetolactate synthase II small subunit: ilvM.
(7) (S)-2-Aceto-2-hydroxybutanoate <=> (R)-3-Hydroxy-3-methyl-2-oxopentanoate (R05069, EC 1.1.1.86). Catalysed by ketol-acid reductoisomerase: ilvC.
(8) (R)-3-Hydroxy-3-methyl-2-oxopentanoate => (R)-2,3-Dihydroxy-3-methylpentanoate. (R)-2,3-Dihydroxy-3-methylpentanoate + NADP+ <=> (R)-3-Hydroxy-3-methyl-2-oxopentanoate + NADPH + H+ (R05068, EC 1.1.1.86). Catalysed by ketol-acid reductoisomerase: ilvC.
(9) (R)-2,3-Dihydroxy-3-methylpentanoate => (S)-3-Methyl-2-oxopentanoic acid. (R)-2,3-Dihydroxy-3-methylpentanoate <=> (S)-3-Methyl-2-oxopentanoic acid + H2O (R05070, EC 4.2.1.9). Catalysed by dihydroxy-acid dehydratase: ilvD, PSHAb0129.
(10) (S)-3-Methyl-2-oxopentanoic acid <=> L-Isoleucine. L-Isoleucine + 2-Oxoglutarate <=> (S)-3-Methyl-2-oxopentanoic acid + L-Glutamate (R02199, EC 2.6.1.42). Catalysed by branched-chain amino acid aminotransferase: ilvE.

## Reaction sequence 2
(1) Oxaloacetate + Acetyl-CoA => Citrate. Citrate + CoA <=> Acetyl-CoA + H2O + Oxaloacetate (R00351, EC 2.3.3.1, 2.3.3.5). Catalysed by citrate synthase: gltA (PSHAa1653); 2-methylcitrate synthase: prpC (PSHAa1774).
(2) Citrate => Isocitrate. Citrate <=> cis-Aconitate + H2O (R01325, EC 4.2.1.3). Catalysed by aconitate hydratase: acnA (PSHAa0159); aconitate hydratase 2 / 2-methylisocitrate dehydratase: acnB (PSHAa0184). Then: Isocitrate <=> cis-Aconitate + H2O (R01900, EC 4.2.1.3). Catalysed by aconitate hydratase: acnA; aconitate hydratase 2 / 2-methylisocitrate dehydratase: acnB. Alternatively: Citrate <=> Isocitrate (R01324, EC 4.2.1.3). Catalysed by aconitate hydratase: acnA; aconitate hydratase 2 / 2-methylisocitrate dehydratase: acnB.
(3) Isocitrate => 2-Oxoglutarate. Isocitrate + NADP+ <=> Oxalosuccinate + NADPH + H+ (R01899, EC 1.1.1.42). Catalysed by isocitrate dehydrogenase: icd (PSHAa1303), PSHAa1727. Then: Oxalosuccinate <=> 2-Oxoglutarate + CO2 (R00268, EC 1.1.1.42). Catalysed by isocitrate dehydrogenase: icd, PSHAa1727. Alternatively: Isocitrate + NADP+ <=> 2-Oxoglutarate + CO2 + NADPH + H+ (R00267, EC 1.1.1.42). Catalysed by isocitrate dehydrogenase: icd, PSHAa1727. Alternatively: Isocitrate + NAD+ <=> 2-Oxoglutarate + CO2 + NADH + H+ (R00709, EC 1.1.1.41). Catalysed by isocitrate dehydrogenase (NAD+): PSHAb0465.

## Reaction sequence 3
(1) L-Glutamate => N-Acetyl-L-glutamate. Acetyl-CoA + L-Glutamate <=> CoA + N-Acetyl-L-glutamate (R00259, EC 2.3.1.1). Catalysed by argininosuccinate lyase / amino-acid N-acetyltransferase: argHA (PSHAa2287).
(2) N-Acetyl-L-glutamate => N-Acetyl-L-glutamate 5-phosphate. ATP + N-Acetyl-L-glutamate <=> ADP + N-Acetyl-L-glutamate 5-phosphate (R02649, EC 2.7.2.8). Catalysed by acetylglutamate kinase: argB (PSHAa2290).
(3) N-Acetyl-L-glutamate 5-phosphate => N-Acetyl-L-glutamate 5-semialdehyde. N-Acetyl-L-glutamate 5-semialdehyde + Orthophosphate + NADP+ <=> N-Acetyl-L-glutamate 5-phosphate + NADPH + H+ (R03443, EC 1.2.1.38). Catalysed by N-acetyl-gamma-glutamyl-phosphate reductase: argC (PSHAa2291).
(4) N-Acetyl-L-glutamate 5-semialdehyde => N-Acetylornithine. N-Acetylornithine + 2-Oxoglutarate <=> N-Acetyl-L-glutamate 5-semialdehyde + L-Glutamate (R02283, EC 2.6.1.11). Catalysed by acetylornithine/N-succinyldiaminopimelate aminotransferase: astC (PSHAa0194), PSHAb0428.
(5) N-Acetylornithine => L-Ornithine. N-Acetylornithine + H2O <=> Acetate + L-Ornithine (R00669, EC 3.5.1.16). Catalysed by acetylornithine deacetylase: argE (PSHAa2292).

## Reaction sequence 4
(1) 3-Methyl-2-oxobutanoic acid + Acetyl-CoA => alpha-Isopropylmalate. alpha-Isopropylmalate + CoA <=> Acetyl-CoA + 3-Methyl-2-oxobutanoic acid + H2O (R01213, EC 2.3.3.13). Catalysed by 2-isopropylmalate synthase: leuA (PSHAa2894).
(2) alpha-Isopropylmalate => (2R,3S)-3-Isopropylmalate. alpha-Isopropylmalate <=> 2-Isopropylmaleate + H2O (R03968, EC 4.2.1.33). Catalysed by 3-isopropylmalate/(R)-2-methylmalate dehydratase large subunit: leuC (PSHAa2892); 3-isopropylmalate/(R)-2-methylmalate dehydratase small subunit: leuD (PSHAa2891). Then: (2R,3S)-3-Isopropylmalate <=> 2-Isopropylmaleate + H2O (R04001, EC 4.2.1.33). Catalysed by 3-isopropylmalate/(R)-2-methylmalate dehydratase large subunit: leuC; 3-isopropylmalate/(R)-2-methylmalate dehydratase small subunit: leuD.
(3) (2R,3S)-3-Isopropylmalate => 4-Methyl-2-oxopentanoate. (2R,3S)-3-Isopropylmalate + NAD+ <=> (2S)-2-Isopropyl-3-oxosuccinate + NADH + H+ (R04426, EC 1.1.1.85). Catalysed by 3-isopropylmalate dehydrogenase: leuB (PSHAa2893). Then: 4-Methyl-2-oxopentanoate + CO2 <=> (2S)-2-Isopropyl-3-oxosuccinate (R01652). Non-enzymatic.

## Reaction sequence 5 (genes listed for only part of it)
(1) Pyruvate => (R)-2-Methylmalate. Reaction R07399. No gene is listed for this step.
(2) (R)-2-Methylmalate => 2-Methylmaleate. (R)-2-Methylmalate <=> 2-Methylmaleate + H2O (R03896, EC 4.2.1.35). Catalysed by 3-isopropylmalate/(R)-2-methylmalate dehydratase large subunit: leuC; 3-isopropylmalate/(R)-2-methylmalate dehydratase small subunit: leuD.
(3) 2-Methylmaleate => D-erythro-3-Methylmalate. 2-Methylmaleate + H2O <=> D-erythro-3-Methylmalate (R03898, EC 4.2.1.35). Catalysed by 3-isopropylmalate/(R)-2-methylmalate dehydratase large subunit: leuC; 3-isopropylmalate/(R)-2-methylmalate dehydratase small subunit: leuD.
(4) D-erythro-3-Methylmalate => 2-Oxobutanoate. 2-Oxobutanoate + CO2 + NADH + H+ <=> D-erythro-3-Methylmalate + NAD+ (R00994, EC 1.1.1.85). Catalysed by 3-isopropylmalate dehydrogenase: leuB.

## Further reactions
- L-Aspartate => 4-Phospho-L-aspartate. ATP + L-Aspartate <=> ADP + 4-Phospho-L-aspartate (R00480, EC 2.7.2.4). Catalysed by aspartate kinase: lysC (PSHAa0533), lysC (PSHAa1250).
- 4-Phospho-L-aspartate => L-Aspartate 4-semialdehyde. L-Aspartate 4-semialdehyde + Orthophosphate + NADP+ <=> 4-Phospho-L-aspartate + NADPH + H+ (R02291, EC 1.2.1.11). Catalysed by aspartate-semialdehyde dehydrogenase: asd (PSHAa2078), asd (PSHAb0528).
- 2-Oxoglutarate <=> L-Glutamate. L-Alanine + 2-Oxoglutarate <=> Pyruvate + L-Glutamate (R00258, EC 2.6.1.2). Catalysed by alanine-synthesizing transaminase: yfbQ (PSHAa1323).
- Links 2-Oxoglutarate + L-Phenylalanine and L-Glutamate + Phenylpyruvate. L-Phenylalanine + 2-Oxoglutarate <=> Phenylpyruvate + L-Glutamate (R00694, EC 2.6.1.1). Catalysed by aspartate aminotransferase: aspC (PSHAa0956).
- Links 2-Oxoglutarate + L-Tyrosine and L-Glutamate + 3-(4-Hydroxyphenyl)pyruvate. L-Tyrosine + 2-Oxoglutarate <=> 3-(4-Hydroxyphenyl)pyruvate + L-Glutamate (R00734, EC 2.6.1.1). Catalysed by aspartate aminotransferase: aspC.
- 2-Oxoglutarate => Succinyl-CoA. 2-Oxoglutarate + CoA + NAD+ <=> Succinyl-CoA + CO2 + NADH + H+ (R08549, EC 1.2.1.105). Catalysed by 2-oxoglutarate dehydrogenase E1 component: sucA (PSHAa1647); dihydrolipoyl dehydrogenase: lpd (PSHAa0393), PSHAa0758; 2-oxoglutarate dehydrogenase E2 component (dihydrolipoamide succinyltransferase): sucB (PSHAa1646).
- 2-Oxoadipate => Glutaryl-CoA. 2-Oxoadipate + CoA + NAD+ <=> Glutaryl-CoA + CO2 + NADH + H+ (R01933, EC 1.2.1.-). Catalysed by dihydrolipoyl dehydrogenase: lpd, PSHAa0758; 2-oxoglutarate dehydrogenase E2 component (dihydrolipoamide succinyltransferase): sucB.
- Pyruvate => Acetyl-CoA. Pyruvate + CoA + NAD+ <=> Acetyl-CoA + CO2 + NADH + H+ (R00209, EC 1.2.1.104). Catalysed by pyruvate dehydrogenase E1 component: aceE (PSHAa0391); dihydrolipoyl dehydrogenase: lpd, PSHAa0758; pyruvate dehydrogenase E2 component (dihydrolipoyllysine-residue acetyltransferase): aceF (PSHAa0392).
- 3-Methyl-2-oxobutanoic acid => 2-Methylpropanoyl-CoA. 3-Methyl-2-oxobutanoic acid + CoA + NAD+ <=> 2-Methylpropanoyl-CoA + CO2 + NADH + H+ (R01210, EC 1.2.1.25). Catalysed by 2-oxoisovalerate dehydrogenase E1 component subunit alpha: BckdhA (PSHAa1632); 2-oxoisovalerate dehydrogenase E1 component subunit beta: bkdA2 (PSHAa1631); dihydrolipoyl dehydrogenase: lpd, PSHAa0758; 2-oxoisovalerate dehydrogenase E2 component (dihydrolipoyl transacylase): dbT (PSHAa1630).
- 2-Oxobutanoate <=> (S)-2-Aminobutanoate. (S)-2-Aminobutanoate + 2-Oxoglutarate <=> 2-Oxobutanoate + L-Glutamate (R10991, EC 2.6.1.42). Catalysed by branched-chain amino acid aminotransferase: ilvE.
- (S)-3-Methyl-2-oxopentanoic acid => (S)-2-Methylbutanoyl-CoA. (S)-3-Methyl-2-oxopentanoic acid + CoA + NAD+ <=> (S)-2-Methylbutanoyl-CoA + CO2 + NADH + H+ (R03171, EC 1.2.1.25). Catalysed by 2-oxoisovalerate dehydrogenase E1 component subunit alpha: BckdhA; 2-oxoisovalerate dehydrogenase E1 component subunit beta: bkdA2; dihydrolipoyl dehydrogenase: lpd, PSHAa0758; 2-oxoisovalerate dehydrogenase E2 component (dihydrolipoyl transacylase): dbT.
- Oxaloacetate <=> L-Aspartate. L-Aspartate + 2-Oxoglutarate <=> Oxaloacetate + L-Glutamate (R00355, EC 2.6.1.1). Catalysed by aspartate aminotransferase: aspC.
- alpha-Isopropylmalate => (2R,3S)-3-Isopropylmalate. (2R,3S)-3-Isopropylmalate <=> alpha-Isopropylmalate (R10170, EC 4.2.1.33). Catalysed by 3-isopropylmalate/(R)-2-methylmalate dehydratase large subunit: leuC; 3-isopropylmalate/(R)-2-methylmalate dehydratase small subunit: leuD.
- (2R,3S)-3-Isopropylmalate => 4-Methyl-2-oxopentanoate. (2R,3S)-3-Isopropylmalate + NAD+ <=> 4-Methyl-2-oxopentanoate + CO2 + NADH + H+ (R10052, EC 1.1.1.85). Catalysed by 3-isopropylmalate dehydrogenase: leuB.
- 4-Methyl-2-oxopentanoate <=> L-Leucine. L-Leucine + 2-Oxoglutarate <=> 4-Methyl-2-oxopentanoate + L-Glutamate (R01090, EC 2.6.1.42). Catalysed by branched-chain amino acid aminotransferase: ilvE.
- 4-Methyl-2-oxopentanoate => 3-Methylbutanoyl-CoA. 4-Methyl-2-oxopentanoate + CoA + NAD+ <=> 3-Methylbutanoyl-CoA + CO2 + NADH + H+ (R01651, EC 1.2.1.25). Catalysed by 2-oxoisovalerate dehydrogenase E1 component subunit alpha: BckdhA; 2-oxoisovalerate dehydrogenase E1 component subunit beta: bkdA2; dihydrolipoyl dehydrogenase: lpd, PSHAa0758; 2-oxoisovalerate dehydrogenase E2 component (dihydrolipoyl transacylase): dbT.
- 2-(2'-Methylthio)ethylmalic acid <=> 3-(2'-Methylthio)ethylmalic acid (R08620, EC 4.2.1.170). Catalysed by 3-isopropylmalate/(R)-2-methylmalate dehydratase large subunit: leuC.
- Links 2-Oxo-5-methylthiopentanoic acid and Homomethionine. 2-Oxo-5-methylthiopentanoic acid + L-Amino acid <=> Homomethionine + 2-Oxo acid (R08622, EC 2.6.1.-). Catalysed by branched-chain amino acid aminotransferase: ilvE.
- 2-(3'-Methylthio)propylmalic acid <=> 3-(3'-Methylthio)propylmalic acid (R08624, EC 4.2.1.170). Catalysed by 3-isopropylmalate/(R)-2-methylmalate dehydratase large subunit: leuC.
- Links 2-Oxo-6-methylthiohexanoic acid and Dihomomethionine. 2-Oxo-6-methylthiohexanoic acid + L-Amino acid <=> Dihomomethionine + 2-Oxo acid (R08626, EC 2.6.1.-). Catalysed by branched-chain amino acid aminotransferase: ilvE.
- 2-(4'-Methylthio)butylmalic acid <=> 3-(4'-Methylthio)butylmalic acid (R08628, EC 4.2.1.170). Catalysed by 3-isopropylmalate/(R)-2-methylmalate dehydratase large subunit: leuC.
- 2-(5'-Methylthio)pentylmalic acid <=> 3-(5'-Methylthio)pentylmalic acid (R08634, EC 4.2.1.170). Catalysed by 3-isopropylmalate/(R)-2-methylmalate dehydratase large subunit: leuC.
- 2-(6'-Methylthio)hexylmalic acid <=> 3-(6'-Methylthio)hexylmalic acid (R08641, EC 4.2.1.170). Catalysed by 3-isopropylmalate/(R)-2-methylmalate dehydratase large subunit: leuC.
- 2-(7'-Methylthio)heptylmalic acid <=> 3-(7'-Methylthio)heptylmalic acid (R08645, EC 4.2.1.170). Catalysed by 3-isopropylmalate/(R)-2-methylmalate dehydratase large subunit: leuC.

Name of this pathway: 2-Oxocarboxylic acid metabolism - Pseudoalteromonas translucida TAC125
KEGG pathway pha01210
Class: Pathway map

2-Oxocarboxylic acids, also called 2-oxo acids and alpha-keto acids, are the most elementary set of metabolites that includes pyruvate (2-oxopropanoate), 2-oxobutanoate, oxaloacetate (2-oxosuccinate) and 2-oxoglutarate. This diagram illustrates the architecture of chain extension and modification reaction modules for 2-oxocarboxylic acids. The chain extension module RM001 is a tricarboxylic pathway where acetyl-CoA derived carbon is used to extend the chain length by one. The chain modification modules RM002 (including RM032) and RM033, together with a reductive amination step (RC00006 or RC00036), generate basic and branched-chain amino acids, respectively. The modification module RM030 is used in the biosynthesis of glucosinolates, a class of plant secondary metabolites, for conversion to oxime followed by addition of thio-glucose moiety. Furthermore, the chain extension from 2-oxoadipate to 2-oxosuberate is followed by coenzyme B biosynthesis in methonogenic archaea.

## Modules complete in this genome
- Valine/isoleucine biosynthesis, pyruvate => valine / 2-oxobutanoate => isoleucine (M00019)
- Ornithine biosynthesis, glutamate => ornithine (M00028)
- Citrate cycle, first carbon oxidation, oxaloacetate => 2-oxoglutarate (M00010)
- Citrate cycle, second carbon oxidation, 2-oxoglutarate => oxaloacetate (M00011)
- Leucine biosynthesis, 2-oxoisovalerate => 2-oxoisocaproate (M00432)
- Pyruvate oxidation, pyruvate => acetyl-CoA (M00307)
